AGORA2 Clostridioides difficile 050 P50 2011: O-glycan degradation
Organism: Clostridioides difficile 050 P50 2011
5 reactions and 7 genes.

reaction | equation | compartment | EC | gene rule | PMID
GD1b synthase | CMP-N-acetyl-beta-neuraminate(2-) + ganglioside GM1 <=> CMP + GD1b + H+ | cytosol | - | HMPREF1123_RS02965 | -
GD2 synthase | N-Acetyl-D-galactosaminyl-1,4-beta-N-acetylneuraminyl-2,3-alpha-D- galactosyl-1,4-beta-D-glucosylceramide + CMP-N-acetyl-beta-neuraminate(2-) <=> CMP + GD2 + H+ | cytosol | - | HMPREF1123_RS02965 | -
GQ1 synthase | CMP-N-acetyl-beta-neuraminate(2-) + GT1a <=> CMP + GQ1 + H+ | cytosol | - | HMPREF1123_RS02965 | -
GT1b synthase | CMP-N-acetyl-beta-neuraminate(2-) + N-acetylneuraminosyl-D-galactosyl-N-acetyl-D-galactosaminyl-(N-acetylneuraminosyl)-D-galactosyl-D-glucosylceramide dianion <=> CMP + GT1b + H+ | cytosol | - | HMPREF1123_RS02965 | -
Sialidase, Cytosol (Neu2) | GT1b + H2O => N-acetylneuraminate + GD1b | cytosol | - | WP_032511766.1 or HMPREF1123_RS12965 or HMPREF1123_RS18520 or WP_003425554.1 or HMPREF1123_RS18675 or HMPREF1123_RS18155 | -